Inorganic Ion Transport and Metabolism in Sulfuritalea hydrogenivorans sk43H
Subsystem of KBase model GCF_000828635.1, a genome-scale metabolic model of Sulfuritalea hydrogenivorans sk43H. It holds 6 reactions and 10 genes.
The model file names no subsystems; reactions are grouped by the subsystem or pathway that their identifiers have in BiGG, VMH, KEGG or MetaCyc, so a group may be only a fragment of its pathway.

1. Cadmium-translocating P-type ATPase (rxn05516_c0), EC 3.6.3.3, 3.6.3.46, 3.A.3.-.-
   H2O [cytosol] + ATP [cytosol] + Cd2+ [cytosol] → ADP [cytosol] + Phosphate [cytosol] + H+ [cytosol] + Cd2+ [extracellular space]
   Genes: SUTH_RS04265 and SUTH_RS02980 and SUTH_RS12695

2. iron (II) transport via ABC system (rxn05555_c0)
   H2O [cytosol] + ATP [cytosol] + Fe2+ [extracellular space] → ADP [cytosol] + Phosphate [cytosol] + H+ [cytosol] + Fe2+ [cytosol]
   Genes: SUTH_RS11440

3. phosphate-transporting ATPase (rxn05145_c0), EC 3.6.3.27, 3.A.1.7.-, 7.3.2.1
   H2O [cytosol] + ATP [cytosol] + Phosphate [extracellular space] ⇌ ADP [cytosol] + 2 Phosphate [cytosol] + H+ [cytosol]
   Genes: SUTH_RS06755 and SUTH_RS06760 and SUTH_RS06770 and SUTH_RS06765

4. zinc transport via ABC system (rxn05150_c0), EC 3.A.1.15.-, 7.2.2.s
   H2O [cytosol] + ATP [cytosol] + Zn2+ [extracellular space] → ADP [cytosol] + Phosphate [cytosol] + Zn2+ [cytosol] + H+ [cytosol]
   Genes: SUTH_RS02820 and SUTH_RS02825

5. ATP phosphohydrolase (ferric-ion-transporting) (rxn05195_c0), EC 3.6.3.30, 7.2.2.e
   H2O [cytosol] + ATP [cytosol] + fe3 [extracellular space] → ADP [cytosol] + Phosphate [cytosol] + H+ [cytosol] + fe3 [cytosol]

6. Mercury (Hg+2) ABC transporter (rxn10343_c0)
   H2O [cytosol] + ATP [cytosol] + Hg2+ [cytosol] → ADP [cytosol] + Phosphate [cytosol] + H+ [cytosol] + Hg2+ [extracellular space]
   Genes: SUTH_RS04265 and SUTH_RS02980 and SUTH_RS12695